Pathway: Metabolic pathways - Ursus arctos (brown bear) (part 11 of 14)
KEGG pathway uah01100
Organism: Ursus arctos (brown bear) (Eukaryotes > Animals > Mammals > Carnivora)
Projected from a reference pathway through KEGG orthologs, so not all of it need apply to this organism.

Further reactions
  Molybdoenzyme molybdenum cofactor <=> Thio-molybdenum cofactor. Molybdoenzyme molybdenum cofactor + L-Cysteine + Reduced acceptor + H+ <=> Thio-molybdenum cofactor + L-Alanine + H2O + Acceptor (R11583, EC 2.8.1.9). Catalysed by molybdenum cofactor sulfurtransferase: MOCOS (113253347).
  Dopamine <=> 3,4-Dihydroxyphenylacetaldehyde. Dopamine + H2O + Oxygen <=> 3,4-Dihydroxyphenylacetaldehyde + Ammonia + Hydrogen peroxide (R04300, EC 1.4.3.21, 1.4.3.4). Catalysed by monoamine oxidase: 113265899, MAOB; primary-amine oxidase: AOC2, 113265394, 130541815.
  Dopamine <=> 3-Methoxytyramine. S-Adenosyl-L-methionine + Dopamine <=> S-Adenosyl-L-homocysteine + 3-Methoxytyramine (R04301, EC 2.1.1.6). Catalysed by catechol O-methyltransferase: COMT (113245980), 113269265.
  3-Methoxytyramine <=> 3-Methoxy-4-hydroxyphenylacetaldehyde. 3-Methoxytyramine + H2O + Oxygen <=> 3-Methoxy-4-hydroxyphenylacetaldehyde + Hydrogen peroxide + Ammonia (R04890, EC 1.4.3.4). Catalysed by monoamine oxidase: 113265899, MAOB.
  3-Methoxy-4-hydroxyphenylacetaldehyde <=> Homovanillate. 3-Methoxy-4-hydroxyphenylacetaldehyde + NAD+ + H2O <=> Homovanillate + NADH + H+ (R04888, EC 1.2.1.5). Catalysed by aldehyde dehydrogenase (NAD(P)+): ALDH3B1, ALDH3B2, ALDH3A1.
  Homovanillate <=> 3,4-Dihydroxyphenylacetate. S-Adenosyl-L-methionine + 3,4-Dihydroxyphenylacetate <=> S-Adenosyl-L-homocysteine + Homovanillate (R03304, EC 2.1.1.6). Catalysed by catechol O-methyltransferase: COMT, 113269265.
  3-Methoxy-4-hydroxyphenylacetaldehyde <=> Homovanillate. 3-Methoxy-4-hydroxyphenylacetaldehyde + NADP+ + H2O <=> Homovanillate + NADPH + H+ (R04889, EC 1.2.1.5). Catalysed by aldehyde dehydrogenase (NAD(P)+): ALDH3B1, ALDH3B2, ALDH3A1.
  gamma-L-Glutamyl-L-cysteine <=> 5-Oxoproline + L-Cysteine (R02743, EC 4.3.2.9). Catalysed by gamma-glutamylcyclotransferase: GGCT (113262388).
  5-Oxoproline <=> L-Glutamate. ATP + 5-Oxoproline + 2 H2O <=> ADP + Orthophosphate + L-Glutamate (R00251, EC 3.5.2.9). Catalysed by 5-oxoprolinase (ATP-hydrolysing): OPLAH (113247625).
  Propanoate <=> Propanoyl-CoA. ATP + Propanoate + CoA <=> AMP + Diphosphate + Propanoyl-CoA (R00925, EC 6.2.1.1, 6.2.1.17). Catalysed by acetyl-CoA synthetase: ACSS1, ACSS2; propionyl-CoA synthetase: ACSS3 (113256219).
  D-Tagatose 6-phosphate <=> D-Tagatose 1,6-bisphosphate. D-Tagatose 6-phosphate + ATP <=> D-Tagatose 1,6-bisphosphate + ADP (R03236, EC 2.7.1.11). Catalysed by 6-phosphofructokinase 1: PFKP, PFKL, PFKM.
  D-Tagatose 6-phosphate <=> D-Tagatose 1,6-bisphosphate. CTP + D-Tagatose 6-phosphate <=> CDP + D-Tagatose 1,6-bisphosphate (R03237, EC 2.7.1.11). Catalysed by 6-phosphofructokinase 1: PFKP, PFKL, PFKM.
  D-Tagatose 6-phosphate <=> D-Tagatose 1,6-bisphosphate. UTP + D-Tagatose 6-phosphate <=> UDP + D-Tagatose 1,6-bisphosphate (R03238, EC 2.7.1.11). Catalysed by 6-phosphofructokinase 1: PFKP, PFKL, PFKM.
  D-Tagatose 6-phosphate <=> D-Tagatose 1,6-bisphosphate. ITP + D-Tagatose 6-phosphate <=> IDP + D-Tagatose 1,6-bisphosphate (R03239, EC 2.7.1.11). Catalysed by 6-phosphofructokinase 1: PFKP, PFKL, PFKM.
  D-myo-Inositol 1,4,5-trisphosphate <=> 1D-myo-Inositol 1,4-bisphosphate. D-myo-Inositol 1,4,5-trisphosphate + H2O <=> 1D-myo-Inositol 1,4-bisphosphate + Orthophosphate (R03394, EC 3.1.3.56). Catalysed by inositol polyphosphate 5-phosphatase INPP5A: INPP5A; inositol polyphosphate 5-phosphatase INPP5J/K: INPP5J, INPP5K, 130542972.
  1D-myo-Inositol 1,4-bisphosphate <=> myo-Inositol 4-phosphate. 1D-myo-Inositol 1,4-bisphosphate + H2O <=> myo-Inositol 4-phosphate + Orthophosphate (R03393, EC 3.1.3.57). Catalysed by inositol polyphosphate 1-phosphatase: INPP1.
  myo-Inositol 4-phosphate <=> myo-Inositol. myo-Inositol 4-phosphate + H2O <=> myo-Inositol + Orthophosphate (R01186, EC 3.1.3.25). Catalysed by myo-inositol-1(or 4)-monophosphatase: IMPA2, IMPA1.
  D-myo-Inositol 1,4,5-trisphosphate <=> 1D-myo-Inositol 1,3,4,5-tetrakisphosphate. 1D-myo-Inositol 1,3,4,5-tetrakisphosphate + H2O <=> D-myo-Inositol 1,4,5-trisphosphate + Orthophosphate (R03434, EC 3.1.3.62). Catalysed by multiple inositol-polyphosphate phosphatase / 2,3-bisphosphoglycerate 3-phosphatase: MINPP1.
  1D-myo-Inositol 1,3,4,5-tetrakisphosphate <=> 1D-myo-Inositol 1,3,4-trisphosphate. ATP + 1D-myo-Inositol 1,3,4-trisphosphate <=> ADP + 1D-myo-Inositol 1,3,4,5-tetrakisphosphate (R03428, EC 2.7.1.159). Catalysed by inositol-1,3,4-trisphosphate 5/6-kinase / inositol-tetrakisphosphate 1-kinase: ITPK1.
  D-myo-Inositol 1,4,5-trisphosphate <=> 1D-myo-Inositol 1,4,5,6-tetrakisphosphate. ATP + D-myo-Inositol 1,4,5-trisphosphate <=> ADP + 1D-myo-Inositol 1,4,5,6-tetrakisphosphate (R05800, EC 2.7.1.151). Catalysed by inositol-polyphosphate multikinase: IPMK.
  1D-myo-Inositol 1,4,5,6-tetrakisphosphate <=> 1D-myo-Inositol 1,3,4,5,6-pentakisphosphate. ATP + 1D-myo-Inositol 1,4,5,6-tetrakisphosphate <=> ADP + 1D-myo-Inositol 1,3,4,5,6-pentakisphosphate (R05801, EC 2.7.1.151). Catalysed by inositol-polyphosphate multikinase: IPMK.
  Putrescine <=> 4-Aminobutyraldehyde. Putrescine + Oxygen + H2O <=> 4-Aminobutyraldehyde + Ammonia + Hydrogen peroxide (R01151, EC 1.4.3.22). Catalysed by diamine oxidase: AOC1.
  4-Aminobutyraldehyde <=> 4-Aminobutanoate. 4-Aminobutyraldehyde + NADP+ + H2O <=> 4-Aminobutanoate + NADPH + H+ (R01986, EC 1.2.1.3). Catalysed by aldehyde dehydrogenase (NAD+): ALDH16A1, ALDH1B1, ALDH2, ALDH3A2; aldehyde dehydrogenase family 9 member A1: ALDH9A1; aldehyde dehydrogenase family 7 member A1: ALDH7A1.
  4-Aminobutyraldehyde <=> 4-Aminobutanoate. 4-Aminobutyraldehyde + NAD+ + H2O <=> 4-Aminobutanoate + NADH + H+ (R02549, EC 1.2.1.3). Catalysed by aldehyde dehydrogenase (NAD+): ALDH16A1, ALDH1B1, ALDH2, ALDH3A2; aldehyde dehydrogenase family 9 member A1: ALDH9A1; aldehyde dehydrogenase family 7 member A1: ALDH7A1.
  N-Methylputrescine <=> 1-Methylpyrrolinium. N-Methylputrescine + Oxygen + H+ <=> 1-Methylpyrrolinium + Hydrogen peroxide + Ammonia (R04027, EC 1.4.3.21). Catalysed by primary-amine oxidase: AOC2, 113265394, 130541815.
  Putrescine <=> N-Acetylputrescine. Acetyl-CoA + Putrescine <=> CoA + N-Acetylputrescine (R01154, EC 2.3.1.57). Catalysed by diamine N-acetyltransferase: SAT1 (113242226), SAT2 (113271158).
  Spermidine <=> Spermine. S-Adenosylmethioninamine + Spermidine <=> 5'-Methylthioadenosine + Spermine (R02869, EC 2.5.1.22). Catalysed by spermine synthase: SMS (113242233).
  5-Hydroxy-L-tryptophan <=> 5-Hydroxy-N-formylkynurenine. 5-Hydroxy-L-tryptophan + Oxygen <=> 5-Hydroxy-N-formylkynurenine (R02702, EC 1.13.11.52). Catalysed by indoleamine 2,3-dioxygenase: IDO1, IDO2.
  5-Hydroxy-N-formylkynurenine <=> 5-Hydroxykynurenine. 5-Hydroxy-N-formylkynurenine + H2O <=> 5-Hydroxykynurenine + Formate (R04911, EC 3.5.1.9). Catalysed by arylformamidase: AFMID.
  L-Noradrenaline <=> 3,4-Dihydroxymandelaldehyde. L-Noradrenaline + H2O + Oxygen <=> 3,4-Dihydroxymandelaldehyde + Ammonia + Hydrogen peroxide (R02532, EC 1.4.3.4). Catalysed by monoamine oxidase: 113265899, MAOB.
  3,4-Dihydroxymandelaldehyde <=> L-Adrenaline. L-Adrenaline + H2O + Oxygen <=> 3,4-Dihydroxymandelaldehyde + Methylamine + Hydrogen peroxide (R02919, EC 1.4.3.4). Catalysed by monoamine oxidase: 113265899, MAOB.
  L-Adrenaline <=> L-Metanephrine. S-Adenosyl-L-methionine + L-Adrenaline <=> S-Adenosyl-L-homocysteine + L-Metanephrine (R02920, EC 2.1.1.6). Catalysed by catechol O-methyltransferase: COMT, 113269265.
  L-Metanephrine <=> 3-Methoxy-4-hydroxyphenylglycolaldehyde. L-Metanephrine + H2O + Oxygen <=> 3-Methoxy-4-hydroxyphenylglycolaldehyde + Hydrogen peroxide + Methylamine (R04894, EC 1.4.3.4). Catalysed by monoamine oxidase: 113265899, MAOB.
  3-Methoxy-4-hydroxyphenylglycolaldehyde <=> 3-Methoxy-4-hydroxymandelate. 3-Methoxy-4-hydroxyphenylglycolaldehyde + NAD+ + H2O <=> 3-Methoxy-4-hydroxymandelate + NADH + H+ (R04891, EC 1.2.1.5). Catalysed by aldehyde dehydrogenase (NAD(P)+): ALDH3B1, ALDH3B2, ALDH3A1.
  3-Methoxy-4-hydroxyphenylglycolaldehyde <=> 3-Methoxy-4-hydroxymandelate. 3-Methoxy-4-hydroxyphenylglycolaldehyde + NADP+ + H2O <=> 3-Methoxy-4-hydroxymandelate + NADPH + H+ (R04892, EC 1.2.1.5). Catalysed by aldehyde dehydrogenase (NAD(P)+): ALDH3B1, ALDH3B2, ALDH3A1.
  3,4-Dihydroxymandelaldehyde <=> 3,4-Dihydroxyphenylethyleneglycol. 3,4-Dihydroxyphenylethyleneglycol + NAD+ <=> 3,4-Dihydroxymandelaldehyde + NADH + H+ (R04880, EC 1.1.1.1). Catalysed by S-(hydroxymethyl)glutathione dehydrogenase / alcohol dehydrogenase: ADH5; alcohol dehydrogenase 1/7: 113263118; alcohol dehydrogenase 6: ADH6; alcohol dehydrogenase 4: ADH4.
  3,4-Dihydroxyphenylethyleneglycol <=> 3-Methoxy-4-hydroxyphenylethyleneglycol. S-Adenosyl-L-methionine + 3,4-Dihydroxyphenylethyleneglycol <=> S-Adenosyl-L-homocysteine + 3-Methoxy-4-hydroxyphenylethyleneglycol (R04881, EC 2.1.1.6). Catalysed by catechol O-methyltransferase: COMT, 113269265.
  3,4-Dihydroxymandelaldehyde <=> 3,4-Dihydroxymandelate. 3,4-Dihydroxymandelaldehyde + NAD+ + H2O <=> 3,4-Dihydroxymandelate + NADH + H+ (R04882, EC 1.2.1.5). Catalysed by aldehyde dehydrogenase (NAD(P)+): ALDH3B1, ALDH3B2, ALDH3A1.
  3,4-Dihydroxymandelate <=> 3-Methoxy-4-hydroxymandelate. S-Adenosyl-L-methionine + 3,4-Dihydroxymandelate <=> S-Adenosyl-L-homocysteine + 3-Methoxy-4-hydroxymandelate (R04887, EC 2.1.1.6). Catalysed by catechol O-methyltransferase: COMT, 113269265.
  3,4-Dihydroxymandelaldehyde <=> 3,4-Dihydroxymandelate. 3,4-Dihydroxymandelaldehyde + NADP+ + H2O <=> 3,4-Dihydroxymandelate + NADPH + H+ (R04883, EC 1.2.1.5). Catalysed by aldehyde dehydrogenase (NAD(P)+): ALDH3B1, ALDH3B2, ALDH3A1.
  L-Noradrenaline <=> L-Normetanephrine. S-Adenosyl-L-methionine + L-Noradrenaline <=> S-Adenosyl-L-homocysteine + L-Normetanephrine (R02534, EC 2.1.1.6). Catalysed by catechol O-methyltransferase: COMT, 113269265.
  L-Normetanephrine <=> 3-Methoxy-4-hydroxyphenylglycolaldehyde. L-Normetanephrine + H2O + Oxygen <=> 3-Methoxy-4-hydroxyphenylglycolaldehyde + Ammonia + Hydrogen peroxide (R04893, EC 1.4.3.4). Catalysed by monoamine oxidase: 113265899, MAOB.
  L-Glutamate 5-semialdehyde <=> L-Glutamate. L-Glutamate 5-semialdehyde + NAD+ + H2O <=> L-Glutamate + NADH + H+ (R00245, EC 1.2.1.88). Catalysed by 1-pyrroline-5-carboxylate dehydrogenase: ALDH4A1.
  3'-Phosphoadenylyl sulfate <=> Adenylyl sulfate. 3'-Phosphoadenylyl sulfate + H2O <=> Adenylyl sulfate + Orthophosphate (R00508, EC 3.1.3.7). Catalysed by 3'(2'), 5'-bisphosphate nucleotidase: BPNT1 (113268725); Golgi-resident PAP phosphatase: BPNT2 (113268082).
  D-Galactose <=> Galactitol. D-Galactose + NADH + H+ <=> Galactitol + NAD+ (R01093, EC 1.1.1.21). Catalysed by aldehyde reductase: AKR1B1.
  D-Galactose <=> Galactitol. D-Galactose + NADPH + H+ <=> Galactitol + NADP+ (R01095, EC 1.1.1.21). Catalysed by aldehyde reductase: AKR1B1.
  UDP-alpha-D-galactose <=> Lactose. UDP-alpha-D-galactose + D-Glucose <=> UDP + Lactose (R00503, EC 2.4.1.22). Catalysed by alpha-lactalbumin: LALBA (113257366); beta-1,4-galactosyltransferase 1: B4GALT1; beta-1,4-galactosyltransferase 2: B4GALT2.
  Lactose <=> alpha-D-Glucose + D-Galactose. Lactose + H2O <=> alpha-D-Glucose + D-Galactose (R01678, EC 3.2.1.108, 3.2.1.23). Catalysed by lactase-phlorizin hydrolase: LCT (113263420); beta-galactosidase: GLB1.
  Raffinose <=> Sucrose. Raffinose + H2O <=> D-Galactose + Sucrose (R01103, EC 3.2.1.22). Catalysed by alpha-galactosidase: GLA (113244306).
  Melibiose <=> D-Glucose. Melibiose + H2O <=> D-Galactose + D-Glucose (R01101, EC 3.2.1.22). Catalysed by alpha-galactosidase: GLA.
  D-Gal alpha 1->6D-Gal alpha 1->6D-Glucose <=> D-Galactose. D-Gal alpha 1->6D-Gal alpha 1->6D-Glucose + H2O <=> D-Galactose + Melibiose (R05549, EC 3.2.1.22). Catalysed by alpha-galactosidase: GLA.
  Raffinose <=> Stachyose. Stachyose + H2O <=> Raffinose + D-Galactose (R03634, EC 3.2.1.22). Catalysed by alpha-galactosidase: GLA.
  1-Alkyl-2-acylglycerol <=> 1-Alkyl-2-acylglycerophosphoethanolamine. CDP-ethanolamine + 1-Alkyl-2-acylglycerol <=> CMP + 1-Alkyl-2-acylglycerophosphoethanolamine (R06364, EC 2.7.8.1). Catalysed by ethanolaminephosphotransferase: SELENOI; choline/ethanolamine phosphotransferase: CEPT1.
  sn-Glycerol 3-phosphate <=> Glycerone phosphate. sn-Glycerol 3-phosphate + NAD+ <=> Glycerone phosphate + NADH + H+ (R00842, EC 1.1.1.8). Catalysed by glycerol-3-phosphate dehydrogenase (NAD+): GPD1L (113253839), GPD1 (113257632).
  sn-Glycerol 3-phosphate <=> Glycerol. ATP + Glycerol <=> ADP + sn-Glycerol 3-phosphate (R00847, EC 2.7.1.30). Catalysed by glycerol kinase: GK2 (113263232), GK (113265832).
  sn-Glycerol 3-phosphate <=> Glycerone phosphate. sn-Glycerol 3-phosphate + FAD <=> Glycerone phosphate + FADH2 (R00848, EC 1.1.5.3). Catalysed by glycerol-3-phosphate dehydrogenase: GPD2 (113250869).
  Acylglycerone phosphate <=> O-Alkylglycerone phosphate. Acylglycerone phosphate + Long-chain alcohol <=> O-Alkylglycerone phosphate + Long-chain acid anion (R04311, EC 2.5.1.26). Catalysed by alkyldihydroxyacetonephosphate synthase: AGPS (113250728).
  1-Alkyl-2-acetyl-sn-glycerol <=> 2-Acetyl-1-alkyl-sn-glycero-3-phosphocholine. CDP-choline + 1-Alkyl-2-acetyl-sn-glycerol <=> CMP + 2-Acetyl-1-alkyl-sn-glycero-3-phosphocholine (R04321, EC 2.7.8.2). Catalysed by diacylglycerol cholinephosphotransferase: CHPT1; choline/ethanolamine phosphotransferase: CEPT1.
  2-Acetyl-1-alkyl-sn-glycero-3-phosphocholine <=> 1-Organyl-2-lyso-sn-glycero-3-phosphocholine. Acetyl-CoA + 1-Organyl-2-lyso-sn-glycero-3-phosphocholine <=> CoA + 2-Acetyl-1-alkyl-sn-glycero-3-phosphocholine (R03437, EC 2.3.1.67). Catalysed by lysophosphatidylcholine acyltransferase / lyso-PAF acetyltransferase: LPCAT2 (113252250), LPCAT1 (113260704); lysophospholipid acyltransferase: LPCAT4 (113242085).
  1-Organyl-2-lyso-sn-glycero-3-phosphocholine <=> 1-Radyl-2-acyl-sn-glycero-3-phosphocholine. Acyl-CoA + 1-Organyl-2-lyso-sn-glycero-3-phosphocholine <=> CoA + 1-Radyl-2-acyl-sn-glycero-3-phosphocholine (R03438, EC 2.3.1.23). Catalysed by lysophosphatidylcholine acyltransferase / lyso-PAF acetyltransferase: LPCAT2, LPCAT1.
  1-Organyl-2-lyso-sn-glycero-3-phosphocholine <=> 1-Radyl-2-acyl-sn-glycero-3-phosphocholine. 1-Radyl-2-acyl-sn-glycero-3-phosphocholine + H2O <=> 1-Organyl-2-lyso-sn-glycero-3-phosphocholine + Carboxylate (R07387, EC 3.1.1.4). Catalysed by secretory phospholipase A2: PLA2G3, PLA2G12A, PLA2G12B, PLA2G1B, PLA2G2C, PLA2G2F, PLA2G2D, PLA2G5, PLA2G2E, 113270877, 130542973; phospholipase B1, membrane-associated: PLB1; cytosolic phospholipase A2: PLA2G4F, PLA2G4D, PLA2G4E, PLA2G4B, PLA2G4A; calcium-independent phospholipase A2: PLA2G6; HRAS-like suppressor 3: PLAAT3, 113244203.
  2-Acetyl-1-alkyl-sn-glycero-3-phosphocholine <=> 1-Organyl-2-lyso-sn-glycero-3-phosphocholine. 2-Acetyl-1-alkyl-sn-glycero-3-phosphocholine + H2O <=> 1-Organyl-2-lyso-sn-glycero-3-phosphocholine + Acetate (R04452, EC 3.1.1.47). Catalysed by platelet-activating factor acetylhydrolase: PLA2G7 (113261232), PAFAH2 (113268475); platelet-activating factor acetylhydrolase IB subunit alpha: PAFAH1B1 (113269146); platelet-activating factor acetylhydrolase IB subunit beta/gamma: PAFAH1B3 (113243517), PAFAH1B2 (113260020).
  1,2-Diacyl-sn-glycerol <=> Phosphatidate. ATP + 1,2-Diacyl-sn-glycerol <=> ADP + Phosphatidate (R02240, EC 2.7.1.107). Catalysed by diacylglycerol kinase (ATP): DGKQ (113245709), DGKD (113250329), DGKH (113251371), DGKG (113253969), DGKA (113256448), DGKB (113260862), DGKI (113264725), DGKZ (113264988), DGKK (113265962), DGKE (113268844).
  N-Acetyl-D-glucosamine 6-phosphate <=> D-Glucosamine 6-phosphate. N-Acetyl-D-glucosamine 6-phosphate + H2O <=> D-Glucosamine 6-phosphate + Acetate (R02059, EC 3.5.1.25). Catalysed by N-acetylglucosamine-6-phosphate deacetylase: AMDHD2 (113245102).
  cis-4-Hydroxy-D-proline <=> 1-Pyrroline-4-hydroxy-2-carboxylate. cis-4-Hydroxy-D-proline + Oxygen <=> 1-Pyrroline-4-hydroxy-2-carboxylate + Hydrogen peroxide (R04221, EC 1.4.3.3). Catalysed by D-amino-acid oxidase: DAO.
  3-(Methylthio)propanoate <=> 1,2-Dihydroxy-5-(methylthio)pent-1-en-3-one. 1,2-Dihydroxy-5-(methylthio)pent-1-en-3-one + Oxygen <=> 3-(Methylthio)propanoate + Formate + CO (R07363, EC 1.13.11.53). Catalysed by 1,2-dihydroxy-3-keto-5-methylthiopentene dioxygenase: ADI1.
  Ethylene oxide <=> Ethylene glycol. Ethylene oxide + H2O <=> Ethylene glycol (R05842, EC 3.3.2.10). Catalysed by soluble epoxide hydrolase / lipid-phosphate phosphatase: EPHX2 (113269956).
  Phytic acid <=> 1-Diphosinositol pentakisphosphate. ATP + Phytic acid <=> ADP + 1-Diphosinositol pentakisphosphate (R05799, EC 2.7.4.24). Catalysed by inositol-hexakisphosphate/diphosphoinositol-pentakisphosphate 1-kinase: PPIP5K1 (113241961), PPIP5K2 (113255027).
  1-Diphosinositol pentakisphosphate <=> 1D-myo-Inositol 1,5-bis(diphosphate) 2,3,4,6-tetrakisphosphate. ATP + 1-Diphosinositol pentakisphosphate <=> ADP + 1D-myo-Inositol 1,5-bis(diphosphate) 2,3,4,6-tetrakisphosphate (R10548, EC 2.7.4.21). Catalysed by inositol-hexakisphosphate 5-kinase: IP6K3 (113243816), IP6K2 (113256847), IP6K1 (113256884).
  Phytic acid <=> 5-PP-InsP5. ATP + Phytic acid <=> ADP + 5-PP-InsP5 (R09087, EC 2.7.4.21). Catalysed by inositol-hexakisphosphate 5-kinase: IP6K3, IP6K2, IP6K1.
  5-PP-InsP5 <=> 1D-myo-Inositol 1,5-bis(diphosphate) 2,3,4,6-tetrakisphosphate. ATP + 5-PP-InsP5 <=> ADP + 1D-myo-Inositol 1,5-bis(diphosphate) 2,3,4,6-tetrakisphosphate (R08964, EC 2.7.4.24). Catalysed by inositol-hexakisphosphate/diphosphoinositol-pentakisphosphate 1-kinase: PPIP5K1, PPIP5K2.
  Calcidiol <=> Secalciferol. Calcidiol + 2 Reduced adrenal ferredoxin + 2 H+ + Oxygen <=> Secalciferol + 2 Oxidized adrenal ferredoxin + H2O (R09516, EC 1.14.15.16). Catalysed by vitamin D3 24-hydroxylase: 113258741.
  Calcitriol <=> Calcitetrol. Calcitriol + 2 Reduced adrenal ferredoxin + 2 H+ + Oxygen <=> Calcitetrol + 2 Oxidized adrenal ferredoxin + H2O (R09515, EC 1.14.15.16). Catalysed by vitamin D3 24-hydroxylase: 113258741.
  1-Acylglycerol <=> 1-Acyl-sn-glycerol 3-phosphate. ATP + 1-Acylglycerol <=> ADP + 1-Acyl-sn-glycerol 3-phosphate (R02757, EC 2.7.1.94). Catalysed by acylglycerol kinase: AGK (113265214).
  1-Acylglycerol <=> 1,2-Diacyl-sn-glycerol. Acyl-CoA + 1-Acylglycerol <=> CoA + 1,2-Diacyl-sn-glycerol (R03755, EC 2.3.1.22). Catalysed by 2-acylglycerol O-acyltransferase 3: MOGAT3; 2-acylglycerol O-acyltransferase 2: MOGAT2 (113269333); 2-acylglycerol O-acyltransferase 1: MOGAT1 (113250405).
  1-Acylglycerol <=> 1,2-Diacyl-sn-glycerol. 2,3-Dehydroacyl-CoA + 1-Acylglycerol <=> CoA + 1,2-Diacyl-sn-glycerol (R03756, EC 2.3.1.22). Catalysed by 2-acylglycerol O-acyltransferase 3: MOGAT3; 2-acylglycerol O-acyltransferase 2: MOGAT2; 2-acylglycerol O-acyltransferase 1: MOGAT1.
  Lactosylceramide <=> Globotriaosylceramide. H2O + Globotriaosylceramide <=> D-Galactose + Lactosylceramide (R05961, EC 3.2.1.22). Catalysed by alpha-galactosidase: GLA.
  Globotriaosylceramide <=> Globoside. H2O + Globoside <=> N-Acetyl-D-galactosamine + Globotriaosylceramide (R05963, EC 3.2.1.52). Catalysed by hexosaminidase: HEXA, HEXB.
  Globoside <=> Galactosylgloboside. UDP-D-galactose + Globoside <=> UDP + Galactosylgloboside (R05964, EC 2.4.1.-). Catalysed by beta-1,3-galactosyltransferase 5: B3GALT5.
  Galactosylgloboside <=> Monosialylgalactosylgloboside. CMP-N-acetylneuraminate + Galactosylgloboside <=> CMP + Monosialylgalactosylgloboside (R05967, EC 2.4.3.2). Catalysed by beta-galactoside alpha-2,3-sialyltransferase (sialyltransferase 4A): ST3GAL1; beta-galactoside alpha-2,3-sialyltransferase (sialyltransferase 4B): ST3GAL2.
  Monosialylgalactosylgloboside <=> V3(NeuAc)2-Gb5Cer. Monosialylgalactosylgloboside + CMP-N-acetylneuraminate <=> V3(NeuAc)2-Gb5Cer + CMP (R13175, EC 2.4.3.8). Catalysed by alpha-N-acetylneuraminate alpha-2,8-sialyltransferase (sialyltransferase 8A): ST8SIA1.
  Globoside <=> IV4-alpha-Gal-Gb4Cer. UDP-D-galactose + Globoside <=> UDP + IV4-alpha-Gal-Gb4Cer (R11376, EC 2.4.1.228). Catalysed by lactosylceramide 4-alpha-galactosyltransferase: A4GALT.
  IV4-alpha-Gal-Gb4Cer <=> NORint. UDP-N-acetyl-D-galactosamine + IV4-alpha-Gal-Gb4Cer <=> UDP + NORint (R11379, EC 2.4.1.79). Catalysed by galactosylgalactosylglucosylceramide beta-D-acetylgalactosaminyltransferase: B3GALNT1.
  NORint <=> NOR2 antigen. UDP-D-galactose + NORint <=> UDP + NOR2 antigen (R11377, EC 2.4.1.228). Catalysed by lactosylceramide 4-alpha-galactosyltransferase: A4GALT.
  GM3 <=> GM2. UDP-N-acetyl-D-galactosamine + GM3 <=> UDP + GM2 (R05939, EC 2.4.1.92). Catalysed by (N-Acetylneuraminyl)-galactosylglucosylceramide N-acetylgalactosaminyltransferase: B4GALNT1 (113256372).
  GM2 <=> GM1. UDP-D-galactose + GM2 <=> UDP + GM1 (R05941, EC 2.4.1.62). Catalysed by ganglioside galactosyltransferase: B3GALT4 (113243802).
  GM1 <=> GD1a. CMP-N-acetylneuraminate + GM1 <=> CMP + GD1a (R05942, EC 2.4.3.2). Catalysed by beta-galactoside alpha-2,3-sialyltransferase (sialyltransferase 4A): ST3GAL1; beta-galactoside alpha-2,3-sialyltransferase (sialyltransferase 4B): ST3GAL2.
  GD1a <=> GT1a. CMP-N-acetylneuraminate + GD1a <=> CMP + GT1a (R05943, EC 2.4.3.-). Catalysed by alpha-N-acetyl-neuraminate alpha-2,8-sialyltransferase (sialyltransferase 8E): ST8SIA5.
  GM2 <=> GM1. GM1 + H2O <=> GM2 + D-Galactose (R06010, EC 3.2.1.23). Catalysed by beta-galactosidase: GLB1.
  GM3 <=> GM2. GM2 + H2O <=> GM3 + N-Acetyl-D-galactosamine (R06004, EC 3.2.1.52). Catalysed by hexosaminidase: HEXA, HEXB.
  GD3 <=> GD2. UDP-N-acetyl-D-galactosamine + GD3 <=> UDP + GD2 (R05946, EC 2.4.1.92). Catalysed by (N-Acetylneuraminyl)-galactosylglucosylceramide N-acetylgalactosaminyltransferase: B4GALNT1.
  GD2 <=> GD1b. UDP-D-galactose + GD2 <=> UDP + GD1b (R05948, EC 2.4.1.62). Catalysed by ganglioside galactosyltransferase: B3GALT4.
  GD1b <=> GT1b. CMP-N-acetylneuraminate + GD1b <=> CMP + GT1b (R05949, EC 2.4.3.2). Catalysed by beta-galactoside alpha-2,3-sialyltransferase (sialyltransferase 4A): ST3GAL1; beta-galactoside alpha-2,3-sialyltransferase (sialyltransferase 4B): ST3GAL2.
  GT1b <=> GQ1b. CMP-N-acetylneuraminate + GT1b <=> CMP + GQ1b (R05950, EC 2.4.99.-). Catalysed by alpha-N-acetyl-neuraminate alpha-2,8-sialyltransferase (sialyltransferase 8E): ST8SIA5.
  GT3 <=> GT2. UDP-N-acetyl-D-galactosamine + GT3 <=> UDP + GT2 (R05952, EC 2.4.1.92). Catalysed by (N-Acetylneuraminyl)-galactosylglucosylceramide N-acetylgalactosaminyltransferase: B4GALNT1.
  GT2 <=> GT1c. UDP-D-galactose + GT2 <=> UDP + GT1c (R05953, EC 2.4.1.62). Catalysed by ganglioside galactosyltransferase: B3GALT4.
  Choline phosphate <=> Choline. Choline phosphate + H2O <=> Choline + Orthophosphate (R06871, EC 3.1.3.75). Catalysed by phosphoethanolamine/phosphocholine phosphatase: PHOSPHO1 (113265598).
  Phosphatidylethanolamine <=> Phosphatidate. Phosphatidylethanolamine + H2O <=> Ethanolamine + Phosphatidate (R02051, EC 3.1.4.4). Catalysed by phospholipase D1/2: PLD1, PLD2; phospholipase D3/4: PLD3, PLD4.
  Phosphatidylethanolamine <=> Phosphatidylserine. Phosphatidylethanolamine + L-Serine <=> Phosphatidylserine + Ethanolamine (R07376, EC 2.7.8.29). Catalysed by phosphatidylserine synthase 2: PTDSS2 (113249905).
  CDP-diacylglycerol <=> Phosphatidylglycerophosphate. CDP-diacylglycerol + sn-Glycerol 3-phosphate <=> CMP + Phosphatidylglycerophosphate (R01801, EC 2.7.8.5). Catalysed by CDP-diacylglycerol---glycerol-3-phosphate 3-phosphatidyltransferase: PGS1 (113244672).
  CDP-diacylglycerol + Phosphatidylglycerol <=> Cardiolipin. Phosphatidylglycerol + CDP-diacylglycerol <=> Cardiolipin + CMP (R02030, EC 2.7.8.41). Catalysed by cardiolipin synthase (CMP-forming): CRLS1 (113258358).
  D-Glucose 6-phosphate <=> D-Glucose. ATP + D-Glucose <=> ADP + D-Glucose 6-phosphate (R00299, EC 2.7.1.1, 2.7.1.2). Catalysed by hexokinase: HK2, HKDC1, HK1, HK3; glucokinase: GCK.
  D-Glucose 6-phosphate <=> D-Glucose. D-Glucose 6-phosphate + H2O <=> D-Glucose + Orthophosphate (R00303, EC 3.1.3.9). Catalysed by glucose-6-phosphatase: G6PC2, G6PC3, G6PC1.
  D-Glucose 6-phosphate <=> D-Fructose 6-phosphate (R00771, EC 5.3.1.9). Catalysed by glucose-6-phosphate isomerase: GPI.
  D-Glucose 6-phosphate <=> 1D-myo-Inositol 3-phosphate (R07324, EC 5.5.1.4). Catalysed by myo-inositol-1-phosphate synthase: ISYNA1 (113256718).
  D-Ornithine <=> 5-Amino-2-oxopentanoic acid. D-Ornithine + H2O + Oxygen <=> 5-Amino-2-oxopentanoic acid + Ammonia + Hydrogen peroxide (R02457, EC 1.4.3.3). Catalysed by D-amino-acid oxidase: DAO.
  Lactosylceramide <=> Glucosylceramide. Lactosylceramide + H2O <=> Glucosylceramide + D-Galactose (R03355, EC 3.2.1.23). Catalysed by beta-galactosidase: GLB1.
  Lactosylceramide <=> GA2. UDP-N-acetyl-D-galactosamine + Lactosylceramide <=> UDP + GA2 (R05938, EC 2.4.1.92). Catalysed by (N-Acetylneuraminyl)-galactosylglucosylceramide N-acetylgalactosaminyltransferase: B4GALNT1.
  GA2 <=> Asialo-GM1. UDP-D-galactose + GA2 <=> UDP + Asialo-GM1 (R05956, EC 2.4.1.62). Catalysed by ganglioside galactosyltransferase: B3GALT4.
  Asialo-GM1 <=> GM1b. CMP-N-acetylneuraminate + Asialo-GM1 <=> CMP + GM1b (R05957, EC 2.4.3.2). Catalysed by beta-galactoside alpha-2,3-sialyltransferase (sialyltransferase 4A): ST3GAL1; beta-galactoside alpha-2,3-sialyltransferase (sialyltransferase 4B): ST3GAL2.
  GM1b <=> GD1c. CMP-N-acetylneuraminate + GM1b <=> CMP + GD1c (R05958). Catalysed by alpha-N-acetyl-neuraminate alpha-2,8-sialyltransferase (sialyltransferase 8E): ST8SIA5.
  Lactosylceramide <=> Lactosylceramide sulfate. 3'-Phosphoadenylyl sulfate + Lactosylceramide <=> Adenosine 3',5'-bisphosphate + Lactosylceramide sulfate (R12960, EC 2.8.2.11). Catalysed by galactosylceramide sulfotransferase: GAL3ST1.
  Lactosylceramide sulfate <=> Gangliotriaosylceramide-II3 sulfate. UDP-N-acetyl-D-galactosamine + Lactosylceramide sulfate <=> UDP + Gangliotriaosylceramide-II3 sulfate (R12962, EC 2.4.1.92). Catalysed by (N-Acetylneuraminyl)-galactosylglucosylceramide N-acetylgalactosaminyltransferase: B4GALNT1.
  Lactosylceramide sulfate <=> Gangliotriaosylceramide-II3 sulfate. Gangliotriaosylceramide-II3 sulfate + H2O <=> Lactosylceramide sulfate + N-Acetyl-D-galactosamine (R12963, EC 3.2.1.52). Catalysed by hexosaminidase: HEXA, HEXB.
  Lactosylceramide <=> Lactosylceramide sulfate. Lactosylceramide sulfate + H2O <=> Lactosylceramide + Sulfate (R12961, EC 3.1.6.8). Catalysed by arylsulfatase A: ARSA.
  Glutathione <=> Cys-Gly. Glutathione + H2O <=> Cys-Gly + L-Glutamate (R00494, EC 3.4.19.13). Catalysed by gamma-glutamyltranspeptidase / glutathione hydrolase: GGT7 (113258522), GGT6 (113271047); gamma-glutamyltranspeptidase / glutathione hydrolase / leukotriene-C4 hydrolase: GGT5 (113247030), GGT1 (113247032).
  Cys-Gly <=> Glycine + L-Cysteine. Cys-Gly + H2O <=> L-Cysteine + Glycine (R00899, EC 3.4.11.1, 3.4.11.2). Catalysed by aminopeptidase N: ANPEP (113263695); cytosol aminopeptidase: LAP3 (113266724).
  Glutathione <=> (5-L-Glutamyl)-L-amino acid. Glutathione + L-Amino acid <=> Cys-Gly + (5-L-Glutamyl)-L-amino acid (R01262, EC 2.3.2.2). Catalysed by gamma-glutamyltranspeptidase / glutathione hydrolase: GGT7, GGT6; gamma-glutamyltranspeptidase / glutathione hydrolase / leukotriene-C4 hydrolase: GGT5, GGT1.
  (5-L-Glutamyl)-L-amino acid <=> 5-Oxoproline. (5-L-Glutamyl)-L-amino acid <=> 5-Oxoproline + L-Amino acid (R03749, EC 4.3.2.9). Catalysed by gamma-glutamylcyclotransferase: GGCT.
  Glutathione <=> R-S-Glutathione. RX + Glutathione <=> Halide + R-S-Glutathione (R03522, EC 2.5.1.18). Catalysed by glutathione S-transferase: 113244886, GSTM3 (113244917), 113247021, 113247025, 113247073, 113247088, 113247089, GSTO1 (113251904), GSTO2 (113251905), MGST2 (113255690), MGST1 (113257838), 113261183, 113261185, GSTA1 (113261186), 113261187, 113261188, MGST3 (113268693), 125280892, 125282883, 125282884, 130543420, 130543421; prostaglandin-H2 D-isomerase / glutathione transferase: HPGDS (113263135); glutathione S-transferase kappa 1: GSTK1 (113265493); glutathione S-transferase P: 113244018, GSTP1 (113244019); glutathione transferase: LANCL1 (113250507).
  R-S-Glutathione <=> R-S-Cysteinylglycine. R-S-Glutathione + H2O <=> R-S-Cysteinylglycine + L-Glutamate (R03916, EC 2.3.2.2). Catalysed by gamma-glutamyltranspeptidase / glutathione hydrolase: GGT7, GGT6; gamma-glutamyltranspeptidase / glutathione hydrolase / leukotriene-C4 hydrolase: GGT5, GGT1.
  R-S-Cysteinylglycine <=> S-Substituted L-cysteine. R-S-Cysteinylglycine + H2O <=> S-Substituted L-cysteine + Glycine (R04951, EC 3.4.11.1, 3.4.11.2). Catalysed by aminopeptidase N: ANPEP; cytosol aminopeptidase: LAP3.
